Reactions with no subsystem in Lactiplantibacillus plantarum (part 1 of 2)
Subsystem of Lactobacillus plantarum strain FlyG11.1.6 (Tjmoutinho/Lactobacillus), a genome-scale metabolic model of Lactiplantibacillus plantarum. It holds 288 reactions and 265 genes.

reaction | equation | compartment | EC | gene rule | PMID
rxn00390_c: N-Acyl-L-aspartate amidohydrolase | H2O + N-Acyl-L-aspartate <=> L-Aspartate + Carboxylic acid | cytosol | 3.5.1.15 | 1590_._613_._peg_._2202 | -
rxn12637_c: aminopeptidase | H2O + gly-asp-L <=> Glycine + L-Aspartate | cytosol | 3.4.13.18 | 1590_._613_._peg_._1658 or 1590_._613_._peg_._437 | -
rxn12846_c: Gly-Phe aminopeptidase | H2O + Gly-Phe <=> Glycine + L-Phenylalanine | cytosol | 3.4.11.2 | 1590_._613_._peg_._1658 or 1590_._613_._peg_._437 | -
rxn12641_c: aminopeptidase | H2O + L-alanylglycine <=> Glycine + L-Alanine | cytosol | 3.4.13.18 | 1590_._613_._peg_._1658 or 1590_._613_._peg_._437 | -
rxn12847_c: Gly-Try aminopeptidase | H2O + Gly-Tyr <=> Glycine + L-Tyrosine | cytosol | 3.4.11.2 | 1590_._613_._peg_._1658 or 1590_._613_._peg_._437 | -
rxn12646_c: aminopeptidase | H2O + Gly-Gln <=> Glycine + L-Glutamine | cytosol | 3.4.13.18 | 1590_._613_._peg_._1658 or 1590_._613_._peg_._437 | -
rxn12844_c: Gly-Cys aminopeptidase | H2O + Gly-Cys <=> Glycine + L-Cysteine | cytosol | 3.4.11.2 | 1590_._613_._peg_._1658 or 1590_._613_._peg_._437 | -
rxn12634_c: methionyl aminopeptidase | H2O + gly-glu-L <=> L-Glutamate + Glycine | cytosol | - | 1590_._613_._peg_._1658 or 1590_._613_._peg_._437 | -
rxn01210_c: 10-Formyltetrahydrofolate:L-glutamate ligase (ADP-forming) | ATP + L-Glutamate + 10-Formyltetrahydrofolate => ADP + Phosphate + H+ + 10-Formyl-THF-L-glutamate | cytosol | 6.3.2.12, 6.3.2.17 | (1590_._613_._peg_._2232 or 1590_._613_._peg_._2233 or 1590_._613_._peg_._807) and (1590_._613_._peg_._2232 or 1590_._613_._peg_._2233 or 1590_._613_._peg_._807) | -
rxn12640_c: methionyl aminopeptidase | H2O + ala-L-glu-L <=> L-Glutamate + L-Alanine | cytosol | - | 1590_._613_._peg_._1658 or 1590_._613_._peg_._437 | -
rxn02339_c: 4-Hydroxy-L-glutamate:2-oxoglutarate aminotransferase | 2-Oxoglutarate + 4-Hydroxy-L-glutamate <=> L-Glutamate + 4-Hydroxy-2-oxoglutarate | cytosol | 2.6.1.23 | 1590_._613_._peg_._2153 or 1590_._613_._peg_._2756 or 1590_._613_._peg_._296 or 1590_._613_._peg_._3166 or 1590_._613_._peg_._3167 or 1590_._613_._peg_._3378 or 1590_._613_._peg_._3380 | -
rxn00181_c: ATP:L-glutamate 1-phosphotransferase | ATP + L-Glutamate + H+ <=> ADP + L-Glutamyl 1-phosphate | cytosol | 2.7.2.13 | 1590_._613_._peg_._619 | -
bio1: GramPositiveBiomass auto biomass | 41.2914 ATP + 0.00793966 NAD + 0.00793966 NADP + 0.00793966 CoA + 0.00793966 FAD + 0.00793966 Pyridoxal phosphate + 0.00793966 S-Adenosyl-L-methionine + 0.261005 L-Glutamate + 0.00793966 Heme + 0.00793966 Mn2+ + 0.409331 Glycine + 0.00793966 Zn2+ + 0.267561 L-Alanine + 0.0424026 GTP + 0.323695 L-Lysine + 0.148326 L-Aspartate + 0.00793966 GSH + 0.00793966 Sulfate + 0.193398 L-Arginine + 0.0261242 CTP + 0.261005 L-Glutamine + 0.216753 L-Serine + 0.00793966 TPP + 0.00793966 Cu2+ + 0.113498 L-Methionine + 0.0282247 UTP + 0.00793966 Ca2+ + 0.0544956 L-Tryptophan + 0.176189 L-Phenylalanine + 41.257 H+ + 0.11104 L-Tyrosine + 0.056954 L-Cysteine + 0.00793966 Tetrahydrofolate + 0.00793966 Cl- + 0.34746 L-Leucine + 0.0149236 dATP + 0.00793966 Putrescine + 0.0819482 L-Histidine + 0.161028 L-Proline + 0.148326 L-Asparagine + 0.00793966 Co2+ + 0.307716 L-Valine + 0.186842 L-Threonine + 0.00793966 Calomide + 0.00793966 10-Formyltetrahydrofolate + 0.00793966 K+ + 0.00793966 Riboflavin + 0.0119513 dGTP + 0.00793966 Mg + 0.00793966 Spermidine + 0.270429 L-Isoleucine + 0.00793966 5-Methyltetrahydrofolate + 0.0119513 dCTP + 0.0149236 TTP + 0.00793966 Siroheme + 0.00180606 Bactoprenyl diphosphate + 0.00793966 Fe2+ + 0.00793966 fe3 + 0.00180606 tcam + 0.00793966 ACP + 0.00793966 2-Demethylmenaquinone 8 + 0.00793966 Menaquinone 8 + 0.00858713 phosphatidylethanolamine dioctadecanoyl + 0.00858713 Phosphatidylglycerol dioctadecanoyl + 0.00793966 Ubiquinone-8 + 0.00180606 Peptidoglycan polymer (n subunits) + 0.00180606 glycerol teichoic acid (n=45), linked, unsubstituted + 0.00180606 glycerol teichoic acid (n=45), linked, D-ala substituted + 0.00180606 glycerol teichoic acid (n=45), linked, glucose substituted + 0.00858713 Diisoheptadecanoylphosphatidylethanolamine + 0.00858713 Dianteisoheptadecanoylphosphatidylethanolamine + 0.00858713 Diisoheptadecanoylphosphatidylglycerol + 0.00858713 Dianteisoheptadecanoylphosphatidylglycerol + 0.00180606 Stearoyllipoteichoic acid (n=24), linked, unsubstituted + 0.00180606 Isoheptadecanoyllipoteichoic acid (n=24), linked, unsubstituted + 0.00180606 Anteisoheptadecanoyllipoteichoic acid (n=24), linked, unsubstituted + 0.00180606 Stearoyllipoteichoic acid (n=24), linked, glucose substituted + 0.00180606 Isoheptadecanoyllipoteichoic acid (n=24), linked, glucose substituted + 0.00180606 Anteisoheptadecanoyllipoteichoic acid (n=24), linked, glucose substituted + 0.00180606 Stearoyllipoteichoic acid (n=24), linked, N-acetyl-D-glucosamine + 0.00180606 Isoheptadecanoyllipoteichoic acid (n=24), linked, N-acetyl-D-glucosamine + 0.00180606 Anteisoheptadecanoyllipoteichoic acid (n=24), linked, N-acetyl-D-glucosamine + 0.00180606 Stearoyllipoteichoic acid (n=24), linked, D-alanine substituted + 0.00180606 Isoheptadecanoyllipoteichoic acid (n=24), linked, D-alanine substituted + 0.00180606 Anteisoheptadecanoyllipoteichoic acid (n=24), linked, D-alanine substituted + 0.00858713 Stearoylcardiolipin (B. subtilis) + 0.00858713 Isoheptadecanoylcardiolipin (B. subtilis) + 0.00858713 Anteisoheptadecanoylcardiolipin (B. subtilis) + Protein biosynthesis + DNA replication + RNA transcription => 45.354 H2O + 41.257 ADP + 41.2491 Phosphate + 0.184896 PPi + 0.00793966 Dimethylbenzimidazole + 0.00793966 Cobinamide + Biomass + 0.00793966 apo-ACP + 0.00722423 Peptidoglycan polymer (n-1 subunits) | cytosol | - | - | -
rxn10195_c: Teichoic acid (glucose substituted) export | Prenol-45n teichoic acid-glucose substituted + Peptidoglycan polymer (n-1 subunits) <=> H+ + Undecaprenylphosphate + glycerol teichoic acid (n=45), linked, glucose substituted | cytosol | 3.6.3.40 | 1590_._613_._peg_._1564 and 1590_._613_._peg_._1565 | -
rxn10194_c: Teichoic acid (unsubstituted) export | Prenol-45n teichoic acid + Peptidoglycan polymer (n-1 subunits) <=> H+ + Undecaprenylphosphate + glycerol teichoic acid (n=45), linked, unsubstituted | cytosol | 3.6.3.40 | 1590_._613_._peg_._1564 and 1590_._613_._peg_._1565 | -
rxn10196_c: Teichoic acid (D-alanine substituted) export | Prenol-45n teichoic acid-alanine substituted + Peptidoglycan polymer (n-1 subunits) <=> H+ + Undecaprenylphosphate + glycerol teichoic acid (n=45), linked, D-ala substituted | cytosol | 3.6.3.40 | 1590_._613_._peg_._1564 and 1590_._613_._peg_._1565 | -
rxn10199_c: Peptidoglycan subunit synthesis | Undecaprenyl-diphospho-N-acetylmuramoyl--N-acetylglucosamine-L-ala-D-glu-meso-2-6-diaminopimeloyl-D-ala-D-ala + Peptidoglycan polymer (n-1 subunits) <=> Bactoprenyl diphosphate + Peptidoglycan polymer (n subunits) | cytosol | - | 1590_._613_._peg_._283 or 1590_._613_._peg_._284 or 1590_._613_._peg_._3375 | -
rxn12644_c: methionyl aminopeptidase | H2O + ala-L-Thr-L <=> L-Alanine + L-Threonine | cytosol | - | 1590_._613_._peg_._1658 or 1590_._613_._peg_._437 | -
rxn12639_c: aminopeptidase | H2O + Ala-Gln <=> L-Alanine + L-Glutamine | cytosol | 3.4.13.18 | 1590_._613_._peg_._1658 or 1590_._613_._peg_._437 | -
rxn12633_c: aminopeptidase | H2O + ala-L-asp-L <=> L-Alanine + L-Aspartate | cytosol | 3.4.13.18 | 1590_._613_._peg_._1658 or 1590_._613_._peg_._437 | -
rxn12642_c: aminopeptidase | H2O + Ala-His <=> L-Alanine + L-Histidine | cytosol | 3.4.13.18 | 1590_._613_._peg_._1658 or 1590_._613_._peg_._437 | -
rxn12636_c: methionyl aminopeptidase | H2O + H+ + met-L-ala-L <=> L-Alanine + L-Methionine | cytosol | - | 1590_._613_._peg_._1658 or 1590_._613_._peg_._437 | -
rxn12635_c: aminopeptidase | H2O + Gly-Met <=> Glycine + L-Methionine | cytosol | 3.4.13.18 | 1590_._613_._peg_._1658 or 1590_._613_._peg_._437 | -
rxn12845_c: Gly-Leu aminopeptidase | H2O + Gly-Leu <=> Glycine + L-Leucine | cytosol | 3.4.11.2 | 1590_._613_._peg_._1658 or 1590_._613_._peg_._437 | -
rxn03094_c: Glycodeoxycholate amidohydrolase | H2O + Glycodeoxycholate <=> Glycine + Deoxycholate | cytosol | 3.5.1.24 | 1590_._613_._peg_._2629 or 1590_._613_._peg_._3198 | -
rxn12645_c: methionyl aminopeptidase | H2O + gly-asn-L <=> Glycine + L-Asparagine | cytosol | - | 1590_._613_._peg_._1658 or 1590_._613_._peg_._437 | -
rxn03095_c: Taurodeoxycholate amidohydrolase | H2O + Taurodeoxycholate <=> Taurine + Deoxycholate | cytosol | 3.5.1.24 | 1590_._613_._peg_._2629 or 1590_._613_._peg_._3198 | -
rxn00859_c: L-Histidinol:NAD+ oxidoreductase | H2O + 2 NAD + L-Histidinol <=> 2 NADH + 3 H+ + L-Histidine | cytosol | 1.1.1.23 | 1590_._613_._peg_._1842 or 1590_._613_._peg_._1843 | -
rxn09310_c: thiazole phosphate synthesis | ATP + L-Tyrosine + L-Cysteine + 1-deoxy-D-xylulose5-phosphate => H2O + CO2 + PPi + AMP + L-Alanine + 2 H+ + 4-Methyl-5--2-phosphoethyl-thiazole + 4-Hydroxy-benzylalcohol | cytosol | - | 1590_._613_._peg_._1499 or 1590_._613_._peg_._1500 | -
rxn01816_c: O-Succinyl-L-homoserine succinate-lyase (adding cysteine) | Succinate + H+ + Cystathionine <=> L-Cysteine + O-Succinyl-L-homoserine | cytosol | 2.5.1.48 | 1590_._613_._peg_._3208 | -
rxn06062_c: O-Acylcarnitine acylhydrolase | H2O + O-Acylcarnitine <=> Carboxylic acid + H+ + Carnitine | cytosol | 3.1.1.28 | 1590_._613_._peg_._1532 | -
rxn07056_c: rxn07056 | H2O + Amide <=> NH3 + Carboxylic acid | cytosol | 3.5.1.1, 3.5.1.12, 3.5.1.19 | 1590_._613_._peg_._1188 or 1590_._613_._peg_._1854 or 1590_._613_._peg_._3018 or 1590_._613_._peg_._51 | -
rxn10298_c: palmitoyl-lipoteichoic acid synthesis (n=24), linked, glucose substituted | 24 UDP-glucose + Palmitoyllipoteichoic acid (n=24), linked, unsubstituted <=> 24 UDP + Palmitoyllipoteichoic acid (n=24), linked, glucose substituted | cytosol | 2.4.1.52 | 1590_._613_._peg_._3454 or 1590_._613_._peg_._3455 or 1590_._613_._peg_._3460 | -
rxn05457_c: [Acyl-carrier-protein] acetyltransferase | CoA + Myristoyl-ACP <=> Myristoyl-CoA + ACP | cytosol | - | 1590_._613_._peg_._365 | -
rxn05459_c: stearyl-ACP:[acyl-carrier-protein] transferase | CoA + H+ + Octodecanoyl-ACP <=> strcoa + ACP | cytosol | 2.3.1.3 | 1590_._613_._peg_._365 | -
rxn05453_c: 13-methyl-tetra-decanoyl-ACP:[acyl-carrier-protein] transferase | CoA + 2 H+ + 13-methyl-tetra-decanoyl-ACP <=> fa3coa + ACP | cytosol | 2.3.1.0 | 1590_._613_._peg_._365 | -
rxn05358_c: 2-methylbutanoyl-CoA:[acyl-carrier-protein] transferase | 2-Methylbutyryl-CoA + ACP <=> CoA + H+ + 2-methylbutyryl-ACP | cytosol | 2.3.1.0 | 1590_._613_._peg_._365 | -
rxn05359_c: 4-methyl-3-oxo-hexanoyl-ACP:malonyl-[acyl-carrier-protein] C-acyltransferase (decarboxylating) | Malonyl-acyl-carrierprotein- + 2-methylbutyryl-ACP => CO2 + ACP + 4-methyl-3-oxo-hexanoyl-ACP | cytosol | 2.3.1.0 | (1590_._613_._peg_._1133 or 1590_._613_._peg_._367) and 1590_._613_._peg_._363 | -
rxn05408_c: 2-methylpropionyl-CoA:[acyl-carrier-protein] transferase | Isobutyryl-CoA + ACP <=> CoA + H+ + isobutyryl-ACP | cytosol | 2.3.1.0 | 1590_._613_._peg_._365 | -
rxn05409_c: 2-methylpropionyl-ACP:malonyl-[acyl-carrier-protein] C-acyltransferase (decarboxylating) | Malonyl-acyl-carrierprotein- + isobutyryl-ACP => CO2 + ACP + 4-methyl-3-oxo-pentanoyl-ACP | cytosol | 2.3.1.0 | (1590_._613_._peg_._1133 or 1590_._613_._peg_._367) and 1590_._613_._peg_._363 | -
rxn05452_c: 14-methyl-hexa-decanoyl-ACP:[acyl-carrier-protein] transferase | CoA + 2 H+ + 14-methyl-hexa-decanoyl-ACP <=> fa12coa + ACP | cytosol | 2.3.1.0 | 1590_._613_._peg_._365 | -
rxn10206_c: anteisoheptadecanoyl-glycerol-3-phosphate O-acyltransferase | Glycerol-3-phosphate + fa12coa => CoA + 1-anteisoheptadecanoyl-sn-glycerol 3-phosphate | cytosol | 2.3.1.15 | - | -
rxn10215_c: anteisoheptadecanoyl-1-acylglycerol-3-phosphate O-acyltransferase | fa12coa + 1-anteisoheptadecanoyl-sn-glycerol 3-phosphate => CoA + H+ + 1,2-dianteisoheptadecanoyl-sn-glycerol 3-phosphate | cytosol | 2.3.1.51 | - | -
rxn10221_c: anteisoheptadecanoyl-phosphatidate cytidylyltransferase | CTP + 1,2-dianteisoheptadecanoyl-sn-glycerol 3-phosphate <=> PPi + H+ + CDP-1,2-dianteisoheptadecanoylglycerol | cytosol | 2.7.7.41 | 1590_._613_._peg_._2675 | -
rxn10260_c: anteisoheptadecanoyl-CDPdiacylglycerol:sn-glycerol-3-phosphate 3-phosphatidyltransferase | Glycerol-3-phosphate + CDP-1,2-dianteisoheptadecanoylglycerol <=> CMP + Dianteisoheptadecanoylphosphatidylglycerophosphate | cytosol | 2.7.8.5 | 1590_._613_._peg_._2215 | -
rxn10266_c: anteisoheptadecanoyl-Phosphatidylglycerophosphate phosphohydrolase | H2O + Dianteisoheptadecanoylphosphatidylglycerophosphate => Phosphate + H+ + Dianteisoheptadecanoylphosphatidylglycerol | cytosol | 3.1.3.27 | - | -
rxn10338_c: anteisoheptadecanoyl-cardiolipin synthase | 2 Dianteisoheptadecanoylphosphatidylglycerol => Glycerol + Anteisoheptadecanoylcardiolipin (B. subtilis) | cytosol | - | - | -
rxn08669_c: Glycerophosphodiester phosphodiesterase (Glycerophosphoglycerol) | H2O + Glycerophosphoglycerol <=> H+ + Glycerol-3-phosphate + Glycerol | cytosol | 3.1.4.46 | 1590_._613_._peg_._1864 or 1590_._613_._peg_._3439 or 1590_._613_._peg_._454 | -
rxn10262_c: isopentadecanoyl-CDPdiacylglycerol:sn-glycerol-3-phosphate 3-phosphatidyltransferase | Glycerol-3-phosphate + CDP-1,2-diisopentadecanoylglycerol <=> CMP + Diisopentadecanoylphosphatidylglycerophosphate | cytosol | 2.7.8.5 | 1590_._613_._peg_._2215 | -
rxn10263_c: anteisopentadecanoyl-CDPdiacylglycerol:sn-glycerol-3-phosphate 3-phosphatidyltransferase | Glycerol-3-phosphate + CDP-1,2-dianteisopentadecanoylglycerol <=> CMP + Dianteisopentadecanoylphosphatidylglycerophosphate | cytosol | 2.7.8.5 | 1590_._613_._peg_._2215 | -
rxn09111_c: Phosphatidylglycerol synthase (n-C16:0) | Glycerol-3-phosphate + CDP-1,2-dihexadecanoylglycerol <=> CMP + Phosphatidylglycerophosphate dihexadecanoyl | cytosol | 2.7.8.5 | 1590_._613_._peg_._2215 | -
rxn09114_c: Phosphatidylglycerol synthase (n-C18:1) | Glycerol-3-phosphate + CDP-1,2-dioctadec-11-enoylglycerol <=> CMP + Phosphatidylglycerophosphate dioctadec-11-enoyl | cytosol | 2.7.8.5 | 1590_._613_._peg_._2215 | -
rxn10264_c: isohexadecanoyl-CDPdiacylglycerol:sn-glycerol-3-phosphate 3-phosphatidyltransferase | Glycerol-3-phosphate + CDP-1,2-diisohexadecanoylglycerol <=> CMP + Diisohexadecanoylphosphatidylglycerophosphate | cytosol | 2.7.8.5 | 1590_._613_._peg_._2215 | -
rxn09113_c: Phosphatidylglycerol synthase (n-C18:0) | Glycerol-3-phosphate + CDP-1,2-dioctadecanoylglycerol <=> CMP + Phosphatidylglycerophosphate dioctadecanoyl | cytosol | 2.7.8.5 | 1590_._613_._peg_._2215 | -
rxn09110_c: Phosphatidylglycerol synthase (n-C14:1) | Glycerol-3-phosphate + CDP-1,2-ditetradec-7-enoylglycerol <=> CMP + Phosphatidylglycerophosphate ditetradec-7-enoyl | cytosol | 2.7.8.5 | 1590_._613_._peg_._2215 | -
rxn09109_c: Phosphatidylglycerol synthase (n-C14:0) | Glycerol-3-phosphate + CDP-1,2-ditetradecanoylglycerol <=> CMP + Phosphatidylglycerophosphate ditetradecanoyl | cytosol | 2.7.8.5 | 1590_._613_._peg_._2215 | -
rxn10259_c: isoheptadecanoyl-CDPdiacylglycerol:sn-glycerol-3-phosphate 3-phosphatidyltransferase | Glycerol-3-phosphate + CDP-1,2-diisoheptadecanoylglycerol <=> CMP + Diisoheptadecanoylphosphatidylglycerophosphate | cytosol | 2.7.8.5 | 1590_._613_._peg_._2215 | -
rxn10265_c: isoheptadecanoyl-Phosphatidylglycerophosphate phosphohydrolase | H2O + Diisoheptadecanoylphosphatidylglycerophosphate => Phosphate + H+ + Diisoheptadecanoylphosphatidylglycerol | cytosol | 3.1.3.27 | - | -
rxn10337_c: isoheptadecanoyl-cardiolipin synthase | 2 Diisoheptadecanoylphosphatidylglycerol => Glycerol + Isoheptadecanoylcardiolipin (B. subtilis) | cytosol | - | - | -
rxn10261_c: isotetradecanoyl-CDPdiacylglycerol:sn-glycerol-3-phosphate 3-phosphatidyltransferase | Glycerol-3-phosphate + CDP-1,2-diisotetradecanoylglycerol <=> CMP + Diisotetradecanoylphosphatidylglycerophosphate | cytosol | 2.7.8.5 | 1590_._613_._peg_._2215 | -
rxn09108_c: Phosphatidylglycerol synthase (n-C12:0) | Glycerol-3-phosphate + CDP-1,2-didodecanoylglycerol <=> CMP + Phosphatidylglycerophosphate didodecanoyl | cytosol | 2.7.8.5 | 1590_._613_._peg_._2215 | -
rxn09112_c: Phosphatidylglycerol synthase (n-C16:1) | Glycerol-3-phosphate + CDP-1,2-dihexadec-9-enoylglycerol <=> CMP + Phosphatidylglycerophosphate dihexadec-9-enoyl | cytosol | 2.7.8.5 | 1590_._613_._peg_._2215 | -
rxn10205_c: isoheptadecanoyl-glycerol-3-phosphate O-acyltransferase | Glycerol-3-phosphate + fa11coa => CoA + 1-isoheptadecanoyl-sn-glycerol 3-phosphate | cytosol | 2.3.1.15 | - | -
rxn10214_c: isoheptadecanoyl-1-acylglycerol-3-phosphate O-acyltransferase | fa11coa + 1-isoheptadecanoyl-sn-glycerol 3-phosphate => CoA + H+ + 1,2-diisoheptadecanoyl-sn-glycerol 3-phosphate | cytosol | 2.3.1.51 | - | -
rxn10220_c: isoheptadecanoyl-phosphatidate cytidylyltransferase | CTP + 1,2-diisoheptadecanoyl-sn-glycerol 3-phosphate <=> PPi + H+ + CDP-1,2-diisoheptadecanoylglycerol | cytosol | 2.7.7.41 | 1590_._613_._peg_._2675 | -
rxn10226_c: isoheptadecanoyl-CDPdiacylglycerol-serine O-phosphatidyltransferase | L-Serine + CDP-1,2-diisoheptadecanoylglycerol => CMP + 2 H+ + Diisoheptadecanoylphosphatidylserine | cytosol | 2.7.8.8 | - | -
rxn10232_c: isoheptadecanoyl-phosphatidylserine decarboxylase | 2 H+ + Diisoheptadecanoylphosphatidylserine => CO2 + Diisoheptadecanoylphosphatidylethanolamine | cytosol | 4.1.1.65 | - | -
rxn10238_c: isoheptadecanoyl-phosphatidic acid phosphatase | H2O + 1,2-diisoheptadecanoyl-sn-glycerol 3-phosphate => Phosphate + H+ + 1,2-Diisoheptadecanoyl-sn-glycerol | cytosol | 3.1.3.4 | - | -
rxn10283_c: isoheptadecanoyl-UDP-glucosyltransferase (monoglucosyl) | UDP-glucose + 1,2-Diisoheptadecanoyl-sn-glycerol => UDP + Monoglucosyl-1,2 diisoheptadecanoylglycerol | cytosol | - | - | -
rxn10274_c: isoheptadecanoyl-UDP-glucosyltransferase (diglucosyl) | UDP-glucose + Monoglucosyl-1,2 diisoheptadecanoylglycerol => UDP + Diglucosyl-1,2 diisoheptadecanoylglycerol | cytosol | - | - | -
rxn10292_c: isoheptadecanoyl-lipoteichoic acid synthesis (n=24), linked, unsubstituted | 24 CDPglycerol + Diglucosyl-1,2 diisoheptadecanoylglycerol => 24 CMP + 24 H+ + Isoheptadecanoyllipoteichoic acid (n=24), linked, unsubstituted | cytosol | 2.7.8.12 | - | -
rxn10301_c: isoheptadecanoyl-lipoteichoic acid synthesis (n=24), linked, glucose substituted | 24 UDP-glucose + Isoheptadecanoyllipoteichoic acid (n=24), linked, unsubstituted <=> 24 UDP + Isoheptadecanoyllipoteichoic acid (n=24), linked, glucose substituted | cytosol | 2.4.1.52 | 1590_._613_._peg_._3454 or 1590_._613_._peg_._3455 or 1590_._613_._peg_._3460 | -
rxn10319_c: isoheptadecanoyl-lipoteichoic acid synthesis (n=24), unlinked, D-alanine substituted | 24 ATP + 24 D-Alanine + Isoheptadecanoyllipoteichoic acid (n=24), linked, unsubstituted => 24 PPi + 24 AMP + 48 H+ + Isoheptadecanoyllipoteichoic acid (n=24), linked, D-alanine substituted | cytosol | - | 1590_._613_._peg_._2641 | -
rxn10310_c: isoheptadecanoyl-lipoteichoic acid synthesis (n=24), linked, N-acetylglucosamine substituted | 24 UDP-N-acetylglucosamine + Isoheptadecanoyllipoteichoic acid (n=24), linked, unsubstituted => 24 UDP + Isoheptadecanoyllipoteichoic acid (n=24), linked, N-acetyl-D-glucosamine | cytosol | 2.7.8.- | - | -
rxn08822_c: Lysophospholipase L2 (2-acylglycerophosphotidate, n-C18:0) | 2 H+ + Glycerol-3-phosphate + ocdca => H2O + 2-octadecanoyl-sn-glycerol 3-phosphate | cytosol | 3.1.1.5 | - | -
rxn09128_c: Phospholipase A1 (phosphatidate, n-C18:0) (periplasm) | H+ + ocdca + 2-octadecanoyl-sn-glycerol 3-phosphate => H2O + 1,2-dioctadecanoyl-sn-glycerol 3-phosphate | cytosol | 3.1.1.32 | - | -
rxn08311_c: CDP-diacylglycerol synthetase (n-C18:0) | CTP + 1,2-dioctadecanoyl-sn-glycerol 3-phosphate <=> PPi + H+ + CDP-1,2-dioctadecanoylglycerol | cytosol | 2.7.7.41 | 1590_._613_._peg_._2675 | -
rxn09067_c: Phosphatidate phosphatase (n-C18:0) | H2O + 1,2-dioctadecanoyl-sn-glycerol 3-phosphate => Phosphate + H+ + 1,2-Diacyl-sn-glycerol dioctadecanoyl | cytosol | 3.1.3.4 | - | -
rxn10282_c: stearoyl-UDP-glucosyltransferase (monoglucosyl) | UDP-glucose + 1,2-Diacyl-sn-glycerol dioctadecanoyl => UDP + Monoglucosyl-1,2 distearoylglycerol | cytosol | - | - | -
rxn10273_c: stearoyl-UDP-glucosyltransferase (diglucosyl) | UDP-glucose + Monoglucosyl-1,2 distearoylglycerol => UDP + Diglucosyl-1,2 distearoylglycerol | cytosol | - | - | -
rxn10291_c: stearoyl-lipoteichoic acid synthesis (n=24), linked, unsubstituted | 24 CDPglycerol + Diglucosyl-1,2 distearoylglycerol => 24 CMP + 24 H+ + Stearoyllipoteichoic acid (n=24), linked, unsubstituted | cytosol | 2.7.8.12 | - | -
rxn10300_c: stearoyl-lipoteichoic acid synthesis (n=24), linked, glucose substituted | 24 UDP-glucose + Stearoyllipoteichoic acid (n=24), linked, unsubstituted <=> 24 UDP + Stearoyllipoteichoic acid (n=24), linked, glucose substituted | cytosol | 2.4.1.52 | 1590_._613_._peg_._3454 or 1590_._613_._peg_._3455 or 1590_._613_._peg_._3460 | -
rxn10318_c: stearoyl-lipoteichoic acid synthesis (n=24), unlinked, D-alanine substituted | 24 ATP + 24 D-Alanine + Stearoyllipoteichoic acid (n=24), linked, unsubstituted => 24 PPi + 24 AMP + 48 H+ + Stearoyllipoteichoic acid (n=24), linked, D-alanine substituted | cytosol | - | 1590_._613_._peg_._2641 | -
rxn10309_c: stearoyl-lipoteichoic acid synthesis (n=24), linked, N-acetylglucosamine substituted | 24 UDP-N-acetylglucosamine + Stearoyllipoteichoic acid (n=24), linked, unsubstituted => 24 UDP + Stearoyllipoteichoic acid (n=24), linked, N-acetyl-D-glucosamine | cytosol | 2.7.8.- | - | -
rxn10227_c: anteisoheptadecanoyl-CDPdiacylglycerol-serine O-phosphatidyltransferase | L-Serine + CDP-1,2-dianteisoheptadecanoylglycerol => CMP + 2 H+ + Dianteisoheptadecanoylphosphatidylserine | cytosol | 2.7.8.8 | - | -
rxn10233_c: anteisoheptadecanoyl-phosphatidylserine decarboxylase | 2 H+ + Dianteisoheptadecanoylphosphatidylserine => CO2 + Dianteisoheptadecanoylphosphatidylethanolamine | cytosol | 4.1.1.65 | - | -
rxn10239_c: anteisoheptadecanoyl-phosphatidic acid phosphatase | H2O + 1,2-dianteisoheptadecanoyl-sn-glycerol 3-phosphate => Phosphate + H+ + 1,2-Dianteisoheptadecanoyl-sn-glycerol | cytosol | 3.1.3.4 | - | -
rxn10284_c: anteisoheptadecanoyl-UDP-glucosyltransferase (monoglucosyl) | UDP-glucose + 1,2-Dianteisoheptadecanoyl-sn-glycerol => UDP + Monoglucosyl-1,2 dianteisoheptadecanoylglycerol | cytosol | - | - | -
rxn10275_c: anteisoheptadecanoyl-UDP-glucosyltransferase (diglucosyl) | UDP-glucose + Monoglucosyl-1,2 dianteisoheptadecanoylglycerol => UDP + Diglucosyl-1,2 dianteisoheptadecanoylglycerol | cytosol | - | - | -
rxn10293_c: anteisoheptadecanoyl-lipoteichoic acid synthesis (n=24), linked, unsubstituted | 24 CDPglycerol + Diglucosyl-1,2 dianteisoheptadecanoylglycerol => 24 CMP + 24 H+ + Anteisoheptadecanoyllipoteichoic acid (n=24), linked, unsubstituted | cytosol | 2.7.8.12 | - | -
rxn10302_c: anteisoheptadecanoyl-lipoteichoic acid synthesis (n=24), linked, glucose substituted | 24 UDP-glucose + Anteisoheptadecanoyllipoteichoic acid (n=24), linked, unsubstituted <=> 24 UDP + Anteisoheptadecanoyllipoteichoic acid (n=24), linked, glucose substituted | cytosol | 2.4.1.52 | 1590_._613_._peg_._3454 or 1590_._613_._peg_._3455 or 1590_._613_._peg_._3460 | -
rxn10320_c: anteisoheptadecanoyl-lipoteichoic acid synthesis (n=24), unlinked, D-alanine substituted | 24 ATP + 24 D-Alanine + Anteisoheptadecanoyllipoteichoic acid (n=24), linked, unsubstituted => 24 PPi + 24 AMP + 48 H+ + Anteisoheptadecanoyllipoteichoic acid (n=24), linked, D-alanine substituted | cytosol | - | 1590_._613_._peg_._2641 | -
rxn10311_c: anteisoheptadecanoyl-lipoteichoic acid synthesis (n=24), linked, N-acetylglucosamine substituted | 24 UDP-N-acetylglucosamine + Anteisoheptadecanoyllipoteichoic acid (n=24), linked, unsubstituted => 24 UDP + Anteisoheptadecanoyllipoteichoic acid (n=24), linked, N-acetyl-D-glucosamine | cytosol | 2.7.8.- | - | -
rxn05451_c: 12-methyl-tetra-decanoyl-ACP:[acyl-carrier-protein] transferase | CoA + 2 H+ + 12-methyl-tetra-decanoyl-ACP <=> fa4coa + ACP | cytosol | 2.3.1.0 | 1590_._613_._peg_._365 | -
rxn05455_c: 12-methyl-tridecanoyl-ACP:[acyl-carrier-protein] transferase | CoA + 2 H+ + 12-methyl-tridecanoyl-ACP <=> fa1coa + ACP | cytosol | 2.3.1.0 | 1590_._613_._peg_._365 | -
rxn05454_c: 15-methyl-hexa-decanoyl-ACP:[acyl-carrier-protein] transferase | CoA + 2 H+ + 15-methyl-hexa-decanoyl-ACP <=> fa11coa + ACP | cytosol | 2.3.1.0 | 1590_._613_._peg_._365 | -
rxn05456_c: 14-methyl-pentadecanoyl-ACP:[acyl-carrier-protein] transferase | CoA + 2 H+ + 14-methyl-pentadecanoyl-ACP <=> fa6coa + ACP | cytosol | 2.3.1.0 | 1590_._613_._peg_._365 | -
rxn05383_c: 3-methylbutanoyl-CoA:[acyl-carrier-protein] transferase | Isovaleryl-CoA + ACP <=> CoA + H+ + isovaleryl-ACP | cytosol | 2.3.1.0 | 1590_._613_._peg_._365 | -
rxn05384_c: 3-methylbutanoyl-ACP:malonyl-[acyl-carrier-protein] C-acyltransferase (decarboxylating) | Malonyl-acyl-carrierprotein- + isovaleryl-ACP => CO2 + ACP + 5-methyl-3-oxo-hexanoyl-ACP | cytosol | 2.3.1.0 | (1590_._613_._peg_._1133 or 1590_._613_._peg_._367) and 1590_._613_._peg_._363 | -
rxn05385_c: 5-methyl-3-oxo-hexanoyl-ACP:NADP+ oxidoreductase | NADPH + H+ + 5-methyl-3-oxo-hexanoyl-ACP => NADP + 5-methyl-3-hydroxy-hexanoyl-ACP | cytosol | 1.1.1.0 | - | -
rxn05386_c: 5-methyl-3-hydroxy-hexanoyl-ACP hydro-lyase | 5-methyl-3-hydroxy-hexanoyl-ACP => H2O + 5-methyl-trans-hex-2-enoyl-ACP | cytosol | 4.2.1.0 | - | -
rxn05439_c: 5-methyl-trans-hex-2-enoyl-ACP:NAD+ oxidoreductase (A-specific) | NADH + H+ + 5-methyl-trans-hex-2-enoyl-ACP => NAD + 5-methyl-hexanoyl-ACP | cytosol | 1.3.1.0 | 1590_._613_._peg_._357 | -
rxn05388_c: 5-methyl-hexanoyl-ACP:malonyl-[acyl-carrier-protein] C-acyltransferase (decarboxylating) | Malonyl-acyl-carrierprotein- + 5-methyl-hexanoyl-ACP => CO2 + ACP + 7-methyl-3-oxo-octanoyl-ACP | cytosol | 2.3.1.0 | (1590_._613_._peg_._1133 or 1590_._613_._peg_._367) and 1590_._613_._peg_._363 | -
rxn05389_c: 7-methyl-3-oxo-octanoyl-ACP:NADP+ oxidoreductase | NADPH + H+ + 7-methyl-3-oxo-octanoyl-ACP => NADP + 7-methyl-3-hydroxy-octanoyl-ACP | cytosol | 1.1.1.0 | - | -
rxn05390_c: 7-methyl-3-hydroxy-octanoyl-ACP hydro-lyase | 7-methyl-3-hydroxy-octanoyl-ACP => H2O + 7-methyl-trans-oct-2-enoyl-ACP | cytosol | 4.2.1.0 | - | -
rxn05440_c: 7-methyl-trans-oct-2-enoyl-ACP:NAD+ oxidoreductase (A-specific) | NADH + H+ + 7-methyl-trans-oct-2-enoyl-ACP => NAD + 7-methyl-octanoyl-ACP | cytosol | 1.3.1.0 | 1590_._613_._peg_._357 | -
rxn05392_c: 7-methyl-octanoyl-ACP:malonyl-[acyl-carrier-protein] C-acyltransferase (decarboxylating) | Malonyl-acyl-carrierprotein- + 7-methyl-octanoyl-ACP => CO2 + ACP + 9-methyl-3-oxo-decanoyl-ACP | cytosol | 2.3.1.0 | (1590_._613_._peg_._1133 or 1590_._613_._peg_._367) and 1590_._613_._peg_._363 | -
rxn05393_c: 9-methyl-3-oxo-decanoyl-ACP:NADP+ oxidoreductase | NADPH + H+ + 9-methyl-3-oxo-decanoyl-ACP => NADP + 9-methyl-3-hydroxy-decanoyl-ACP | cytosol | 1.1.1.0 | - | -
rxn05394_c: 9-methyl-3-hydroxy-decanoyl-ACP hydro-lyase | 9-methyl-3-hydroxy-decanoyl-ACP => H2O + 9-methyl-trans-dec-2-enoyl-ACP | cytosol | 4.2.1.0 | - | -
rxn05441_c: 9-methyl-trans-dec-2-enoyl-ACP:NAD+ oxidoreductase (A-specific) | NADH + H+ + 9-methyl-trans-dec-2-enoyl-ACP => NAD + 9-methyl-decanoyl-ACP | cytosol | 1.3.1.0 | 1590_._613_._peg_._357 | -
rxn05396_c: 9-methyl-decanoyl-ACP:malonyl-[acyl-carrier-protein] C-acyltransferase (decarboxylating) | Malonyl-acyl-carrierprotein- + 9-methyl-decanoyl-ACP => CO2 + ACP + 11-methyl-3-oxo-dodecanoyl-ACP | cytosol | 2.3.1.0 | (1590_._613_._peg_._1133 or 1590_._613_._peg_._367) and 1590_._613_._peg_._363 | -
rxn05397_c: 11-methyl-3-oxo-dodecanoyl-ACP:NADP+ oxidoreductase | NADPH + H+ + 11-methyl-3-oxo-dodecanoyl-ACP => NADP + 11-methyl-3-hydroxy-dodecanoyl-ACP | cytosol | 1.1.1.0 | - | -
rxn05398_c: 11-methyl-3-hydroxy-dodecanoyl-ACP hydro-lyase | 11-methyl-3-hydroxy-dodecanoyl-ACP => H2O + 11-methyl-trans-dodec-2-enoyl-ACP | cytosol | 4.2.1.0 | - | -
rxn05442_c: 11-methyl-trans-dodec-2-enoyl-ACP:NAD+ oxidoreductase (A-specific) | NADH + H+ + 11-methyl-trans-dodec-2-enoyl-ACP => NAD + 11-methyl-dodecanoyl-ACP | cytosol | 1.3.1.0 | 1590_._613_._peg_._357 | -
rxn05400_c: 11-methyl-dodecanoyl-ACP:malonyl-[acyl-carrier-protein] C-acyltransferase (decarboxylating) | Malonyl-acyl-carrierprotein- + 11-methyl-dodecanoyl-ACP => CO2 + ACP + 13-methyl-3-oxo-tetra-decanoyl-ACP | cytosol | 2.3.1.0 | (1590_._613_._peg_._1133 or 1590_._613_._peg_._367) and 1590_._613_._peg_._363 | -
rxn05401_c: 13-methyl-3-oxo-tetra-decanoyl-ACP:NADP+ oxidoreductase | NADPH + H+ + 13-methyl-3-oxo-tetra-decanoyl-ACP => NADP + 13-methyl-3-hydroxy-tetra-decanoyl-ACP | cytosol | 1.1.1.0 | - | -
rxn05402_c: 13-methyl-3-hydroxy-tetra-decanoyl-ACP hydro-lyase | 13-methyl-3-hydroxy-tetra-decanoyl-ACP => H2O + 13-methyl-trans-tetra-dec-2-enoyl-ACP | cytosol | 4.2.1.0 | - | -
rxn05443_c: 13-methyl-trans-tetra-dec-2-enoyl-ACP:NAD+ oxidoreductase (A-specific) | NADH + H+ + 13-methyl-trans-tetra-dec-2-enoyl-ACP => NAD + 13-methyl-tetra-decanoyl-ACP | cytosol | 1.3.1.0 | 1590_._613_._peg_._357 | -
rxn05404_c: 13-methyl-tetra-decanoyl-ACP:malonyl-[acyl-carrier-protein] C-acyltransferase (decarboxylating) | Malonyl-acyl-carrierprotein- + 13-methyl-tetra-decanoyl-ACP => CO2 + ACP + 15-methyl-3-oxo-hexa-decanoyl-ACP | cytosol | 2.3.1.0 | (1590_._613_._peg_._1133 or 1590_._613_._peg_._367) and 1590_._613_._peg_._363 | -
rxn05405_c: 15-methyl-3-oxo-hexa-decanoyl-ACP:NADP+ oxidoreductase | NADPH + H+ + 15-methyl-3-oxo-hexa-decanoyl-ACP => NADP + 15-methyl-3-hydroxy-hexa-decanoyl-ACP | cytosol | 1.1.1.0 | - | -
rxn05406_c: 15-methyl-3-hydroxy-hexa-decanoyl-ACP hydro-lyase | 15-methyl-3-hydroxy-hexa-decanoyl-ACP => H2O + 15-methyl-trans-hexa-dec-2-enoyl-ACP | cytosol | 4.2.1.0 | - | -
rxn05444_c: 15-methyl-trans-hexa-dec-2-enoyl-ACP:NAD+ oxidoreductase (A-specific) | NADH + H+ + 15-methyl-trans-hexa-dec-2-enoyl-ACP => NAD + 15-methyl-hexa-decanoyl-ACP | cytosol | 1.3.1.0 | 1590_._613_._peg_._357 | -
rxn05360_c: 4-methyl-3-oxo-hexanoyl-ACP:NADP+ oxidoreductase | NADPH + H+ + 4-methyl-3-oxo-hexanoyl-ACP => NADP + 4-methyl-3-hydroxy-hexanoyl-ACP | cytosol | 1.1.1.0 | - | -
rxn05361_c: 4-methyl-3-hydroxy-hexanoyl-ACP hydro-lyase | 4-methyl-3-hydroxy-hexanoyl-ACP => H2O + 4-methyl-trans-hex-2-enoyl-ACP | cytosol | 4.2.1.0 | - | -
rxn05433_c: 4-methyl-trans-hex-2-enoyl-ACP:NAD+ oxidoreductase (A-specific) | NADH + H+ + 4-methyl-trans-hex-2-enoyl-ACP => NAD + 4-methyl-hexanoyl-ACP | cytosol | 1.3.1.0 | 1590_._613_._peg_._357 | -
rxn05363_c: 4-methyl-hexanoyl-ACP:malonyl-[acyl-carrier-protein] C-acyltransferase (decarboxylating) | Malonyl-acyl-carrierprotein- + 4-methyl-hexanoyl-ACP => CO2 + ACP + 6-methyl-3-oxo-octanoyl-ACP | cytosol | 2.3.1.0 | (1590_._613_._peg_._1133 or 1590_._613_._peg_._367) and 1590_._613_._peg_._363 | -
rxn05364_c: 6-methyl-3-oxo-octanoyl-ACP:NADP+ oxidoreductase | NADPH + H+ + 6-methyl-3-oxo-octanoyl-ACP => NADP + 6-methyl-3-hydroxy-octanoyl-ACP | cytosol | 1.1.1.0 | - | -
rxn05365_c: 6-methyl-3-hydroxy-octanoyl-ACP hydro-lyase | 6-methyl-3-hydroxy-octanoyl-ACP => H2O + 6-methyl-trans-oct-2-enoyl-ACP | cytosol | 4.2.1.0 | - | -
rxn05434_c: 6-methyl-trans-oct-2-enoyl-ACP:NAD+ oxidoreductase (A-specific) | NADH + H+ + 6-methyl-trans-oct-2-enoyl-ACP => NAD + 6-methyl-octanoyl-ACP | cytosol | 1.3.1.0 | 1590_._613_._peg_._357 | -
rxn05367_c: 6-methyl-octanoyl-ACP:malonyl-[acyl-carrier-protein] C-acyltransferase (decarboxylating) | Malonyl-acyl-carrierprotein- + 6-methyl-octanoyl-ACP => CO2 + ACP + 8-methyl-3-oxo-decanoyl-ACP | cytosol | 2.3.1.0 | (1590_._613_._peg_._1133 or 1590_._613_._peg_._367) and 1590_._613_._peg_._363 | -
rxn05368_c: 8-methyl-3-oxo-decanoyl-ACP:NADP+ oxidoreductase | NADPH + H+ + 8-methyl-3-oxo-decanoyl-ACP => NADP + 8-methyl-3-hydroxy-decanoyl-ACP | cytosol | 1.1.1.0 | - | -
rxn05369_c: 8-methyl-3-hydroxy-decanoyl-ACP hydro-lyase | 8-methyl-3-hydroxy-decanoyl-ACP => H2O + 8-methyl-trans-dec-2-enoyl-ACP | cytosol | 4.2.1.0 | - | -
rxn05435_c: 8-methyl-trans-dec-2-enoyl-ACP:NAD+ oxidoreductase (A-specific) | NADH + H+ + 8-methyl-trans-dec-2-enoyl-ACP => NAD + 8-methyl-decanoyl-ACP | cytosol | 1.3.1.0 | 1590_._613_._peg_._357 | -
rxn05371_c: 8-methyl-decanoyl-ACP:malonyl-[acyl-carrier-protein] C-acyltransferase (decarboxylating) | Malonyl-acyl-carrierprotein- + 8-methyl-decanoyl-ACP => CO2 + ACP + 10-methyl-3-oxo-dodecanoyl-ACP | cytosol | 2.3.1.0 | (1590_._613_._peg_._1133 or 1590_._613_._peg_._367) and 1590_._613_._peg_._363 | -
rxn05372_c: 10-methyl-3-oxo-dodecanoyl-ACP:NADP+ oxidoreductase | NADPH + H+ + 10-methyl-3-oxo-dodecanoyl-ACP => NADP + 10-methyl-3-hydroxy-dodecanoyl-ACP | cytosol | 1.1.1.0 | - | -
rxn05373_c: 10-methyl-3-hydroxy-dodecanoyl-ACP hydro-lyase | 10-methyl-3-hydroxy-dodecanoyl-ACP => H2O + 10-methyl-trans-dodec-2-enoyl-ACP | cytosol | 4.2.1.0 | - | -
rxn05436_c: 10-methyl-trans-dodec-2-enoyl-ACP:NAD+ oxidoreductase (A-specific) | NADH + H+ + 10-methyl-trans-dodec-2-enoyl-ACP => NAD + 10-methyl-dodecanoyl-ACP | cytosol | 1.3.1.0 | 1590_._613_._peg_._357 | -
rxn05375_c: 10-methyl-dodecanoyl-ACP:malonyl-[acyl-carrier-protein] C-acyltransferase (decarboxylating) | Malonyl-acyl-carrierprotein- + 10-methyl-dodecanoyl-ACP => CO2 + ACP + 12-methyl-3-oxo-tetra-decanoyl-ACP | cytosol | 2.3.1.0 | (1590_._613_._peg_._1133 or 1590_._613_._peg_._367) and 1590_._613_._peg_._363 | -
rxn05376_c: 12-methyl-3-oxo-tetra-decanoyl-ACP:NADP+ oxidoreductase | NADPH + H+ + 12-methyl-3-oxo-tetra-decanoyl-ACP => NADP + 12-methyl-3-hydroxy-tetra-decanoyl-ACP | cytosol | 1.1.1.0 | - | -
rxn05377_c: 12-methyl-3-hydroxy-tetra-decanoyl-ACP hydro-lyase | 12-methyl-3-hydroxy-tetra-decanoyl-ACP => H2O + 12-methyl-trans-tetra-dec-2-enoyl-ACP | cytosol | 4.2.1.0 | - | -
rxn05437_c: 12-methyl-trans-tetra-dec-2-enoyl-ACP:NAD+ oxidoreductase (A-specific) | NADH + H+ + 12-methyl-trans-tetra-dec-2-enoyl-ACP => NAD + 12-methyl-tetra-decanoyl-ACP | cytosol | 1.3.1.0 | 1590_._613_._peg_._357 | -
rxn05379_c: 12-methyl-tetra-decanoyl-ACP:malonyl-[acyl-carrier-protein] C-acyltransferase (decarboxylating) | Malonyl-acyl-carrierprotein- + 12-methyl-tetra-decanoyl-ACP => CO2 + ACP + 14-methyl-3-oxo-hexa-decanoyl-ACP | cytosol | 2.3.1.0 | (1590_._613_._peg_._1133 or 1590_._613_._peg_._367) and 1590_._613_._peg_._363 | -